Purine metabolism in Peptococcaceae bacterium CEB3
Subsystem of 999898.0 (lanl/friendlyNets), a genome-scale metabolic model of Peptococcaceae bacterium CEB3. It holds 65 reactions and 69 genes.
The model file names no subsystems; reactions are grouped by the subsystem or pathway that their identifiers have in BiGG, VMH, KEGG or MetaCyc, so a group may be only a fragment of its pathway.

1. XTP pyrophosphohydrolase, EC 3.6.1.-, 3.6.1.19, 3.6.1.66
   XTP + H2O → XMP + PPi + 2 H+  (cytosol)
   Genes: WP_047831487.1

2. Xanthosine-5'-phosphate:L-glutamine amido-ligase (AMP-forming), EC 6.3.5.2
   H2O + ATP + L-Glutamine + XMP → PPi + AMP + L-Glutamate + 3 H+ + GMP  (cytosol)
   Genes: WP_047830649.1 or WP_047830649.1

3. Guanosine 5'-monophosphate phosphohydrolase, EC 3.1.3.5
   GMP + H2O → Guanosine + Phosphate  (cytosol)
   Genes: WP_152680850.1 or WP_053060733.1 or WP_047827877.1

4. guanosine:phosphate alpha-D-ribosyltransferase, EC 2.4.2.1, 2.4.2.15
   Phosphate + Guanosine ⇌ Guanine + Ribose 1-phosphate  (cytosol)
   Genes: WP_047829349.1 or WP_047828166.1

5. GMP:diphosphate 5-phospho-alpha-D-ribosyltransferase, EC 2.4.2.22, 2.4.2.7, 2.4.2.8
   PRPP + Guanine → PPi + H+ + GMP  (cytosol)
   Genes: WP_047830461.1

6. ATP:GMP phosphotransferase, EC 2.7.4.8
   ATP + H+ + GMP ⇌ ADP + GDP  (cytosol)
   Genes: WP_047830371.1 or WP_053060633.1

7. Deoxyguanosine:orthophosphate ribosyltransferase, EC 2.4.2.1, 2.4.2.4
   Phosphate + Deoxyguanosine ⇌ Guanine + deoxyribose-1-phosphate  (cytosol)
   Genes: WP_047829349.1 or WP_047828166.1

8. Guanine aminohydrolase, EC 3.5.4.3
   H2O + H+ + Guanine → NH3 + XAN  (cytosol)
   Genes: WP_047830189.1

9. hypoxanthine:NAD+ oxidoreductase, EC 1.17.1.4
   H2O + NAD + HYXN ⇌ XAN + NADH + H+  (cytosol)
   Genes: WP_152680975.1 or WP_047827229.1 or WP_047830334.1 or WP_047827852.1 or WP_084719758.1 or WP_047831000.1 or WP_084720083.1 or WP_047829491.1 or WP_047830170.1 or WP_047827231.1 or WP_047829448.1 or WP_047829492.1 or WP_047830184.1 or WP_047827853.1 or WP_084720065.1 or WP_084719997.1 or WP_047830330.1 or WP_047831319.1 or WP_047830171.1 or WP_053060873.1 or WP_047830336.1 or WP_047829493.1 or WP_047827230.1 or WP_047827854.1

10. xanthine:NAD+ oxidoreductase, EC 1.1.1.204, 1.17.1.4
   H2O + NAD + XAN → Urate + NADH + H+  (cytosol)
   Genes: (WP_152680975.1 or WP_047827229.1 or WP_047830334.1 or WP_047827852.1 or WP_084719758.1 or WP_047831000.1 or WP_084720083.1 or WP_047829491.1 or WP_047830170.1) and (WP_047827231.1 or WP_047829448.1 or WP_047829492.1 or WP_047830184.1 or WP_047827853.1 or WP_084720065.1 or WP_084719997.1 or WP_047830330.1) and (WP_047831319.1 or WP_047830171.1 or WP_053060873.1 or WP_047830336.1 or WP_047829493.1 or WP_047827230.1 or WP_047827854.1)

11. Xanthosine:orthophosphate ribosyltransferase, EC 2.4.2.-, 2.4.2.1
   Phosphate + Xanthosine ⇌ XAN + Ribose 1-phosphate  (cytosol)
   Genes: WP_047829349.1 or WP_047828166.1

12. inosine:phosphate alpha-D-ribosyltransferase, EC 2.4.2.1, 2.4.2.15
   Phosphate + Inosine ⇌ Ribose 1-phosphate + HYXN  (cytosol)
   Genes: WP_047829349.1 or WP_047828166.1

13. IMP:diphosphate phospho-D-ribosyltransferase, EC 2.4.2.8
   PRPP + HYXN → IMP + PPi + H+  (cytosol)
   Genes: WP_047830461.1

14. IMP:L-aspartate ligase (GDP-forming), EC 6.3.4.4
   GTP + L-Aspartate + IMP → Phosphate + GDP + 2 H+ + Adenylosuccinate  (cytosol)
   Genes: WP_047831091.1

15. N6-(1,2-dicarboxyethyl)AMP AMP-lyase (fumarate-forming), EC 4.3.2.2
   Adenylosuccinate ⇌ AMP + Fumarate  (cytosol)
   Genes: WP_047830458.1 or WP_047830458.1

16. 1-(5'-Phosphoribosyl)-5-amino-4-(N-succinocarboxamide)-imidazole AMP-lyase, EC 4.3.2.2
   SAICAR ⇌ H+ + Fumarate + AICAR  (cytosol)
   Genes: WP_047830458.1

17. 1-(5'-Phosphoribosyl)-5-amino-4-imidazolecarboxamide:pyrophosphate phosphoribosyltransferase, EC 2.4.2.7
   AICAR + PPi + H+ ⇌ 5-Amino-4-imidazolecarboxyamide + PRPP  (cytosol)
   Genes: WP_047831623.1

18. AMP:diphosphate phospho-D-ribosyltransferase, EC 2.4.2.7, 2.4.2.8
   PRPP + Adenine → PPi + AMP + H+  (cytosol)
   Genes: WP_047831623.1

19. 5-phosphoribosylamine:diphosphate phospho-alpha-D-ribosyltransferase (glutamate-amidating), EC 2.4.2.14
   H2O + L-Glutamine + PRPP → 5-Phosphoribosylamine + PPi + L-Glutamate + H+  (cytosol)
   Genes: WP_047830646.1

20. 5-Phospho-D-ribosylamine:glycine ligase (ADP-forming), EC 6.3.4.13
   ATP + Glycine + 5-Phosphoribosylamine → ADP + Phosphate + H+ + GAR  (cytosol)
   Genes: WP_047830644.1

21. 10-Formyltetrahydrofolate:5'-phosphoribosylglycinamide formyltransferase, EC 2.1.2.2
   10-Formyltetrahydrofolate + GAR ⇌ H+ + Tetrahydrofolate + N-Formyl-GAR  (cytosol)
   Genes: WP_047830645.1

22. 10-Formyltetrahydrofolate:5'-phosphoribosyl-5-amino-4-imidazolecarboxamide formyltransferase, EC 2.1.2.3
   10-Formyltetrahydrofolate + AICAR ⇌ Tetrahydrofolate + FAICAR  (cytosol)
   Genes: WP_047830455.1

23. IMP 1,2-hydrolase (decyclizing), EC 2.1.2.3, 3.5.4.10
   H2O + IMP ⇌ FAICAR  (cytosol)
   Genes: WP_047830455.1

24. 5'-Phosphoribosylformylglycinamide:L-glutamine amido-ligase (ADP-forming), EC 6.3.5.3
   H2O + ATP + L-Glutamine + N-Formyl-GAR → ADP + Phosphate + L-Glutamate + H+ + 5'-Phosphoribosylformylglycinamidine  (cytosol)
   Genes: WP_047828528.1 and WP_047828528.1

25. 2-(Formamido)-N1-(5-phosphoribosyl)acetamidine cyclo-ligase (ADP-forming), EC 6.3.3.1
   5'-Phosphoribosylformylglycinamidine + ATP → AIR + ADP + Phosphate + H+  (cytosol)
   Genes: WP_047830456.1

26. Inosine 5'-monophosphate phosphohydrolase, EC 3.1.3.5, 3.1.3.99
   H2O + IMP → Phosphate + Inosine  (cytosol)
   Genes: WP_047827877.1 or WP_152680850.1 or WP_053060733.1

27. IMP:NAD+ oxidoreductase, EC 1.1.1.205
   H2O + NAD + IMP ⇌ NADH + H+ + XMP  (cytosol)
   Genes: WP_047828572.1 or WP_047831419.1 or WP_047830245.1

28. Xanthosine 5'-phosphate phosphohydrolase, EC 3.1.3.5
   H2O + XMP → Xanthosine + Phosphate  (cytosol)
   Genes: WP_152680850.1 or WP_053060733.1 or WP_047827877.1

29. Deoxyinosine:orthophosphate ribosyltransferase, EC 2.4.2.1, 2.4.2.4
   Deoxyinosine + Phosphate ⇌ HYXN + deoxyribose-1-phosphate  (cytosol)
   Genes: WP_047829349.1 or WP_047828166.1

30. Deoxyadenosine:orthophosphate ribosyltransferase, EC 2.4.2.1
   Deoxyadenosine + Phosphate ⇌ Adenine + deoxyribose-1-phosphate  (cytosol)
   Genes: WP_047829349.1 or WP_047828166.1

31. Adenine aminohydrolase, EC 3.5.4.2
   H2O + H+ + Adenine → NH3 + HYXN  (cytosol)
   Genes: WP_152680936.1 or WP_053060795.1

32. Adenosine:phosphate alpha-D-ribosyltransferase, EC 2.4.2.1
   Phosphate + Adenosine ⇌ Adenine + Ribose 1-phosphate  (cytosol)
   Genes: WP_047829349.1 or WP_047828166.1

33. guanosine-3',5'-bis(diphosphate) 3'-diphosphohydrolase, EC 3.1.7.2
   Guanosine 3',5'-bis(diphosphate) + H2O → GDP + PPi  (cytosol)
   Genes: WP_047831624.1

34. ATP:AMP phosphotransferase, EC 2.7.4.3
   ATP + AMP + H+ ⇌ 2 ADP  (cytosol)
   Genes: WP_047830804.1

35. ATP:GDP phosphotransferase, EC 2.7.4.6
   ATP + GDP ⇌ ADP + GTP  (cytosol)
   Genes: WP_047828633.1

36. Adenosine 5'-monophosphate phosphohydrolase, EC 3.1.3.5
   H2O + AMP → Adenosine + Phosphate  (cytosol)
   Genes: WP_152680850.1 or WP_053060733.1 or WP_047827877.1

37. 5-carboxyamino-1-(5-phospho-D-ribosyl)imidazole carboxymutase, EC 5.4.99.18
   5-phosphoribosyl-5-carboxyaminoimidazole ⇌ 5'-Phosphoribosyl-4-carboxy-5-aminoimidazole  (cytosol)
   Genes: WP_047830647.1

38. 1-(5-Phosphoribosyl)-5-amino-4-carboxyimidazole:L-aspartate ligase (ADP-forming), EC 6.3.2.6
   5'-Phosphoribosyl-4-carboxy-5-aminoimidazole + ATP + L-Aspartate → SAICAR + ADP + Phosphate + H+  (cytosol)
   Genes: WP_047830457.1

39. ATP:IDP phosphotransferase, EC 2.7.4.6
   IDP + ATP ⇌ ADP + ITP  (cytosol)
   Genes: WP_047828633.1

40. Inosine 5'-triphosphate pyrophosphohydrolase, EC 3.6.1.-, 3.6.1.19, 3.6.1.8
   ITP + H2O → PPi + 2 H+ + IMP  (cytosol)
   Genes: WP_047831487.1

41. ADPribose ribophosphohydrolase, EC 3.6.1.-, 3.6.1.13, 3.6.1.21
   ADPribose + H2O → AMP + 2 H+ + ribose-5-phosphate  (cytosol)
   Genes: WP_047827855.1 or WP_084719691.1 or WP_047829343.1

42. ATP:sulfate adenylyltransferase, EC 2.7.7.4
   Sulfate + ATP → PPi + APS  (cytosol)
   Genes: WP_047831049.1

43. ATP:adenylylsulfate 3'-phosphotransferase, EC 2.7.1.25
   APS + ATP → 3-phosphoadenylylsulfate + ADP + H+  (cytosol)
   Genes: WP_047829828.1

44. GTP:pyruvate 2-O-phosphotransferase, EC 2.7.1.40
   Pyruvate + GTP → GDP + Phosphoenolpyruvate + H+  (cytosol)
   Genes: WP_047831863.1

45. dGTP:pyruvate 2-O-phosphotransferase, EC 2.7.1.40
   dGTP + Pyruvate ⇌ dGDP + Phosphoenolpyruvate + H+  (cytosol)
   Genes: WP_047831863.1

46. dATP:pyruvate 2-O-phosphotransferase, EC 2.7.1.40
   Pyruvate + dATP ⇌ Phosphoenolpyruvate + H+ + dADP  (cytosol)
   Genes: WP_047831863.1

47. ATP:dAMP phosphotransferase, EC 2.7.4.11, 2.7.4.3
   dAMP + ATP + H+ ⇌ ADP + dADP  (cytosol)
   Genes: WP_047830804.1

48. ATP:dADP phosphotransferase, EC 2.7.4.6
   ATP + dADP ⇌ ADP + dATP  (cytosol)
   Genes: WP_047828633.1

49. ATP:(d)GMP phosphotransferase, EC 2.7.4.12, 2.7.4.8
   ATP + H+ + dGMP ⇌ ADP + dGDP  (cytosol)
   Genes: WP_047830371.1 or WP_053060633.1

50. ATP:dGDP phosphotransferase, EC 2.7.4.6
   ATP + dGDP ⇌ ADP + dGTP  (cytosol)
   Genes: WP_047828633.1

51. 2'-Deoxyguanosine 5'-triphosphate diphosphohydrolase, EC 3.6.1.-, 3.6.1.19
   H2O + dGTP → PPi + 2 H+ + dGMP  (cytosol)
   Genes: WP_047828643.1

52. 2'-Deoxyguanosine 5'-monophosphate phosphohydrolase, EC 3.1.3.5
   dGMP + H2O → Deoxyguanosine + Phosphate  (cytosol)
   Genes: WP_152680850.1 or WP_053060733.1 or WP_047827877.1

53. ATP:GTP 3'-diphosphotransferase, EC 2.7.6.5
   ATP + GTP → Guanosine 5'-triphosphate,3'-diphosphate + AMP + 2 H+  (cytosol)
   Genes: WP_047831624.1

54. ATP diphosphate-lyase (cyclizing; 3',5'-cyclic-AMP-forming), EC 4.6.1.1
   ATP → cAMP + PPi + H+  (cytosol)
   Genes: WP_053060836.1

55. 2',3'-Cyclic AMP 3'-nucleotidohydrolase, EC 3.1.4.16
   2',3'-Cyclic AMP + H2O → 3'-AMP + H+  (cytosol)
   Genes: WP_047831459.1

56. 2',3'-Cyclic GMP 3'-nucleotidohydrolase, EC 3.1.4.16
   2',3'-Cyclic GMP + H2O → Gp + H+  (cytosol)
   Genes: WP_047831459.1

57. GTP phosphohydrolase (vesicle-releasing), EC 3.6.1.15, 3.6.1.5, 3.6.5.1
   H2O + GTP → Phosphate + GDP + H+  (cytosol)
   Genes: WP_053060937.1 or WP_047829595.1

58. GTP diphosphohydrolase (diphosphate-forming), EC 3.6.1.19, 3.6.1.8
   H2O + GTP → PPi + 2 H+ + GMP  (cytosol)
   Genes: WP_047828643.1

59. 2'-Deoxyguanosine 5'-diphosphate:oxidized-thioredoxin 2'-oxidoreductase, EC 1.17.4.1
   GDP + trdrd → H2O + dGDP + trdox  (cytosol)
   Genes: WP_047827413.1 or WP_047831630.1

60. ATP:carbamate phosphotransferase, EC 2.7.2.2
   ATP + CO2 + NH3 ⇌ ADP + 2 H+ + Carbamoylphosphate  (cytosol)
   Genes: WP_047831323.1 or WP_084719916.1

61. ATP diphosphohydrolase (diphosphate-forming), EC 3.6.1.8
   H2O + ATP → PPi + AMP + 2 H+  (cytosol)
   Genes: WP_047828643.1

62. 2'-Deoxyinosine-5'-triphosphate pyrophosphohydrolase, EC 3.6.1.-, 3.6.1.19
   dITP + H2O → dIMP + PPi + 2 H+  (cytosol)
   Genes: WP_047831487.1

63. rxn04457
   5-Hydroxy-2-oxo-4-ureido-2,5-dihydro-1H-imidazole-5-carboxylate → (R)-Allantoin + CO2  (cytosol)

64. 2'-Deoxyadenosine 5'-monophosphate phosphohydrolase, EC 3.1.3.5
   H2O + dAMP → Phosphate + Deoxyadenosine  (cytosol)
   Genes: WP_152680850.1 or WP_053060733.1 or WP_047827877.1

65. ATP:deoxyadenosine 5'-phosphotransferase, EC 2.7.1.76
   ATP + Deoxyadenosine → ADP + H+ + dAMP  (cytosol)

Genes: WP_047830461.1, WP_047829349.1, WP_047828166.1, WP_047830458.1, WP_047831623.1, WP_152680975.1, WP_047827229.1, WP_047830334.1, WP_047827852.1, WP_084719758.1, WP_047831000.1, WP_084720083.1, WP_047829491.1, WP_047830170.1, WP_047827231.1, WP_047829448.1, WP_047829492.1, WP_047830184.1, WP_047827853.1, WP_084720065.1, WP_084719997.1, WP_047830330.1, WP_047831319.1, WP_047830171.1, WP_053060873.1, WP_047830336.1, WP_047829493.1, WP_047827230.1, WP_047827854.1, WP_047831487.1, WP_047829828.1, WP_047831624.1, WP_047830804.1, WP_152680936.1, WP_053060795.1, WP_152680850.1, WP_053060733.1, WP_047827877.1, WP_047831863.1, WP_047830649.1, WP_047830646.1, WP_047828633.1, WP_047831091.1, WP_047830371.1, WP_053060633.1, WP_047830457.1, WP_047830455.1, WP_047830647.1, WP_047827855.1, WP_084719691.1, WP_047829343.1, WP_047830644.1, WP_047831049.1, WP_053060836.1, WP_047830456.1, WP_047831459.1, WP_047828572.1, WP_047831419.1, WP_047830245.1, WP_053060937.1, WP_047829595.1, WP_047828643.1, WP_047828528.1, WP_047827413.1, WP_047831630.1, WP_047831323.1, WP_084719916.1, WP_047830189.1, WP_047830645.1